One subsystem of AGORA2 Treponema socranskii subsp socranskii VPI DR56BR1116 ATCC 35536, a genome-scale metabolic model of Treponema socranskii subsp socranskii VPI DR56BR1116 ATCC 35536, version 2.01: 3 reactions and 3 genes.

1. Galactokinase, EC 2.7.1.6
   ATP + D-Galactose -> ADP + D-galactopyranose 1-phosphate + proton  (cytosol)
   Genes: HMPREF1325_RS11910 or HMPREF1325_RS06615

2. UTP-Glucose-1-Phosphate Uridylyltransferase, EC 2.7.7.9
   D-Glucose 1-phosphate + proton + UTP <-> Diphosphate + UDPglucose  (cytosol)

3. UDPglucose 4-Epimerase, EC 5.1.3.2
   UDPglucose <-> UDP-D-galactose(2-)  (cytosol)
   Genes: HMPREF1325_RS00380

Subsystem: Galactose metabolism